Pathway: D-Amino acid metabolism - Lactobacillus acidophilus FSI4
KEGG pathway laf00470
Organism: Lactobacillus acidophilus FSI4 (Prokaryotes > Bacteria > Bacilli > Lactobacillus)
The steps and any description are KEGG's general ones. This genome's genes are matched to them by orthology.
Class: Metabolism > Metabolism of other amino acids

Reactions
* L-Alanine <=> D-Alanine (R00401, EC 5.1.1.1). Catalysed by alanine racemase: SD55_0260.
* D-Alanine => D-Alanyl-D-alanine. ATP + 2 D-Alanine <=> ADP + Orthophosphate + D-Alanyl-D-alanine (R01150, EC 6.3.2.4). Catalysed by D-alanine-D-alanine ligase: ddl (SD55_0134).
* D-Alanine => O-D-Alanyl-poly(ribitol phosphate). ATP + D-Alanine + Poly(ribitol phosphate) <=> AMP + Diphosphate + O-D-Alanyl-poly(ribitol phosphate) (R02718, EC 6.1.1.13). Catalysed by D-alanine--poly(phosphoribitol) ligase subunit 1: dltA (SD55_1916); D-alanine--poly(phosphoribitol) ligase subunit 2: dltC (SD55_1914).
* L-Aspartate <=> D-Aspartate (R00491, EC 5.1.1.13). Catalysed by aspartate racemase: SD55_1813.
* D-Glutamine => D-Glutamate. D-Glutamine + H2O <=> D-Glutamate + Ammonia (R01579, EC 3.5.1.2). Catalysed by phosphoribosylformylglycinamidine synthase subunit PurQ / glutaminase: purQ (SD55_1560).
* D-Glutamate => UDP-N-acetylmuramoyl-L-alanyl-D-glutamate. ATP + UDP-N-acetylmuramoyl-L-alanine + D-Glutamate <=> ADP + Orthophosphate + UDP-N-acetylmuramoyl-L-alanyl-D-glutamate (R02783, EC 6.3.2.9). Catalysed by UDP-N-acetylmuramoylalanine--D-glutamate ligase: murD (SD55_0830).
* L-Glutamate <=> D-Glutamate (R00260, EC 5.1.1.3). Catalysed by glutamate racemase: murI (SD55_0421).
* LL-2,6-Diaminoheptanedioate <=> meso-2,6-Diaminoheptanedioate (R02735, EC 5.1.1.7). Catalysed by diaminopimelate epimerase: dapF (SD55_0871).
* meso-2,6-Diaminoheptanedioate => L-Lysine. meso-2,6-Diaminoheptanedioate <=> L-Lysine + CO2 (R00451, EC 4.1.1.20). Catalysed by diaminopimelate decarboxylase: lysA1 (SD55_0873).
